Pivampicillin Action Pathway (SMP0175260, PW176951)

Organism: Escherichia coli
Category: Metabolite Pathway / Drug Action

Description:
Pivampicillin is a 1-β methyl-carbapenem that is structurally related to beta-lactam antibiotics.5 It was first authorized for use in the US in November 2001 and in Europe in April 2002. Shown to be effective against a wide range of Gram-positive and Gram-negative aerobic and anaerobic bacteria, ertapenem is used to treat various bacterial infections. Pivampicillin exhibits a bactericidal mode of action. It works by binding to and inhibiting bacterial penicillin-binding proteins (PBPs).5 In Escherichia coli, it has a strong affinity toward PBPs 1a, 1b, 2, 3, 4 and 5 with preferential binding to PBPs 2 and 3.5 Upon binding to PBPs, ertapenem inhibits bacterial cell wall synthesis by interfering with the lengthening and strengthening of the peptidoglycan portion of the cell wall, thereby inhibiting cell wall synthesis.

References:
PMID 29126136, PMID 32119447, PMID 3882429, PMID 9278503, PMID 16738553